Fructose and mannose metabolism in Brevibacillus laterosporus
Subsystem of Brevibacillus_laterosporus_GI-9_SEED_model (opencobra/COBRA.papers), a genome-scale metabolic model of Brevibacillus laterosporus. It holds 3 reactions and 3 genes.
The model file names no subsystems; reactions are grouped by the subsystem or pathway that their identifiers have in BiGG, VMH, KEGG or MetaCyc, so a group may be only a fragment of its pathway.

- ATP + D-fructose-1-phosphate <-> ADP + H+ + D-fructose-1,6-bisphosphate in the cytosol_0. ATP:D-fructose-1-phosphate 6-phosphotransferase (EC 2.7.1.56), encoded by BLGI_RS01735 and unknown gene.
- NAD + Sorbitol 6-phosphate <-> NADH + H+ + D-fructose-6-phosphate in the cytosol_0. D-sorbitol-6-phosphate:NAD 2-oxidoreductase (EC 1.1.1.140), encoded by BLGI_RS19115.
- D-fructose-1-phosphate <-> Glycerone-phosphate + D-Glyceraldehyde in the cytosol_0. D-Fructose 1-phosphate D-glyceraldehyde-3-phosphate-lyase (EC 4.1.2.13), encoded by BLGI_RS10830.